Phospholipid Biosynthesis CL(14:0/18:1(9Z)/19:0cycw7/14:0) (SMP0631837)

Organism: Roseomonas mucosa ATCC BAA-692
Category: Metabolite Pathway / Metabolic
Propagated by homology from SMP0001065

Description:
Phospholipids are membrane components in E. coli. The major phospholipids of E. coli are phosphatidylethanolamine, phosphatidylglycerol, and cardiolipin. All phospholipids contain sn-glycerol-3-phosphate esterified with fatty acids at the sn-1 and sn-2 positions. The reaction starts from a glycerone phosphate (dihydroxyacetone phosphate) produced in glycolysis. The glycerone phosphate is transformed into an sn-glycerol 3-phosphate (glycerol 3 phosphate) by NADPH-driven glycerol-3-phosphate dehydrogenase. sn-Glycerol 3-phosphate is transformed to a 1-acyl-sn-glycerol 3-phosphate (lysophosphatidic acid). This can be achieved by an sn-glycerol-3-phosphate acyltransferase that interacts either with a long-chain acyl-CoA or with an acyl-[acp]. The 1-acyl-sn-glycerol 3-phosphate is transformed into a 1,2-diacyl-sn-glycerol 3-phosphate (phosphatidic acid) through a 1-acylglycerol-3-phosphate O-acyltransferase. This compound is then converted into a CPD-diacylglycerol through a CTP phosphatidate cytididyltransferase. CPD-diacylglycerol can be transformed either into an L-1-phosphatidylserine or an L-1-phosphatidylglycerol-phosphate through a phosphatidylserine synthase or a phosphatidylglycerophosphate synthase, respectively. The L-1-phosphatidylserine transforms into L-1-phosphatidylethanolamine through a phosphatidylserine decarboxylase. On the other hand, L-1-phosphatidylglycerol-phosphate gets transformed into an L-1-phosphatidyl-glycerol through a phosphatidylglycerophosphatase. These 2 products combine to produce a cardiolipin and an ethanolamine. The L-1 phosphatidyl-glycerol can also interact with cardiolipin synthase resulting in a glycerol and a cardiolipin.

Metabolites:
acyl-[acp] ; a holo-[acyl-carrier protein]; Carbon dioxide; CDP-DG(14:0/18:1(9Z)); CDP-DG(19:0cycw7/14:0); CL(14:0/18:1(9Z)/19:0cycw7/14:0); Coenzyme A; Cytidine monophosphate; Cytidine triphosphate; Dihydroxyacetone phosphate; Ethanolamine; Glycerol; Glycerol 3-phosphate; Hydrogen Ion; L-Serine; LysoPA(14:0/0:0); NADP; NADPH; Oleoyl-CoA; PA(14:0/18:1(9Z)); PE(14:0/18:1(9Z)); PG(14:0/18:1(9Z)); PG(19:0cycw7/14:0); PGP(19:0cycw7/14:0); Phosphate; PS(14:0/18:1(9Z)); Pyrophosphate; Tetradecanoyl-CoA ; Water